Model Exported from COBRA Toolbox (hongzhonglu/yeast_GEM_multi_omics_analysis): Glycerolipid metabolism
Organism: Saccharomyces cerevisiae S288C
157 reactions and 21 genes.

reaction | equation | compartment | EC | gene rule | PMID
alcohol dehydrogenase (glycerol, NADP) | D-glyceraldehyde + H+ + NADPH => glycerol + NADP(+) | cytoplasm | - | YPR1 or GRE3 | -
dihydroxyacetone kinase | ATP + glycerone => ADP + dihydroxyacetone phosphate + H+ | cytoplasm | - | DAK2 or DAK1 | -
glycerol-3-phosphatase | glycerol 3-phosphate + H2O => glycerol + phosphate | cytoplasm | - | GPP2 or GPP1 | -
glycerol-3-phosphate acyltransferase (16:0), ER membrane | 2 H+ + palmitoyl-CoA + glycerol 3-phosphate => CoA + 1-acyl-sn-glycerol 3-phosphate (16:0) | cytoplasm | - | SCT1 or GPT2 | -
1-acyl-sn-glycerol-3-phosphate acyltransferase (1-16:0, 2-16:1), ER membrane | palmitoleoyl-CoA(4-) + 1-acyl-sn-glycerol 3-phosphate (16:0) => CoA + phosphatidate (1-16:0, 2-16:1) | cytoplasm | - | ALE1 | -
1-acyl-sn-glycerol-3-phosphate acyltransferase (1-16:0, 2-18:1), ER membrane | oleoyl-CoA + 1-acyl-sn-glycerol 3-phosphate (16:0) => CoA + phosphatidate (1-16:0, 2-18:1) | cytoplasm | - | SLC1 or ALE1 | -
PA phosphatase (1-16:0, 2-18:1), ER membrane | H2O + phosphatidate (1-16:0, 2-18:1) => 2 H+ + phosphate + diglyceride (1-16:0, 2-18:1) | cytoplasm | - | PAH1 | -
diacylglycerol acyltransferase (1-16:0, 2-18:1, 3-16:0), ER membrane | palmitoyl-CoA + diglyceride (1-16:0, 2-18:1) => CoA + triglyceride (1-16:0, 2-18:1, 3-16:0) | cytoplasm | - | ARE1 or ARE2 or DGA1 | -
diacylglycerol acyltransferase (1-16:0, 2-18:1, 3-16:1), ER membrane | palmitoleoyl-CoA(4-) + diglyceride (1-16:0, 2-18:1) => CoA + triglyceride (1-16:0, 2-18:1, 3-16:1) | cytoplasm | - | ARE1 or ARE2 or DGA1 | -
diacylglycerol acyltransferase (1-16:0, 2-18:1, 3-18:0), ER membrane | stearoyl-CoA + diglyceride (1-16:0, 2-18:1) => CoA + triglyceride (1-16:0, 2-18:1, 3-18:0) | cytoplasm | - | ARE1 or ARE2 or DGA1 | -
diacylglycerol acyltransferase (1-16:0, 2-18:1, 3-18:1), ER membrane | oleoyl-CoA + diglyceride (1-16:0, 2-18:1) => CoA + triglyceride (1-16:0, 2-18:1, 3-18:1) | cytoplasm | - | ARE1 or ARE2 or DGA1 | -
glycerol-3-phosphate acyltransferase (16:1), ER membrane | 2 H+ + palmitoleoyl-CoA(4-) + glycerol 3-phosphate => CoA + 1-acyl-sn-glycerol 3-phosphate (16:1) | cytoplasm | - | SCT1 or GPT2 | -
1-acyl-sn-glycerol-3-phosphate acyltransferase (1-16:1, 2-16:1), ER membrane | palmitoleoyl-CoA(4-) + 1-acyl-sn-glycerol 3-phosphate (16:1) => CoA + phosphatidate (1-16:1, 2-16:1) | cytoplasm | - | ALE1 | -
PA phosphatase (1-16:1, 2-16:1), ER membrane | H2O + phosphatidate (1-16:1, 2-16:1) => 2 H+ + phosphate + diglyceride (1-16:1, 2-16:1) | cytoplasm | - | PAH1 | -
diacylglycerol acyltransferase (1-16:1, 2-16:1, 3-16:0), ER membrane | palmitoyl-CoA + diglyceride (1-16:1, 2-16:1) => CoA + triglyceride (1-16:1, 2-16:1, 3-16:0) | cytoplasm | - | ARE1 or ARE2 or DGA1 | -
diacylglycerol acyltransferase (1-16:1, 2-16:1, 3-16:1), ER membrane | palmitoleoyl-CoA(4-) + diglyceride (1-16:1, 2-16:1) => CoA + triglyceride (1-16:1, 2-16:1, 3-16:1) | cytoplasm | - | ARE1 or ARE2 or DGA1 | -
diacylglycerol acyltransferase (1-16:1, 2-16:1, 3-18:0), ER membrane | stearoyl-CoA + diglyceride (1-16:1, 2-16:1) => CoA + triglyceride (1-16:1, 2-16:1, 3-18:0) | cytoplasm | - | ARE1 or ARE2 or DGA1 | -
diacylglycerol acyltransferase (1-16:1, 2-16:1, 3-18:1), ER membrane | oleoyl-CoA + diglyceride (1-16:1, 2-16:1) => CoA + triglyceride (1-16:1, 2-16:1, 3-18:1) | cytoplasm | - | ARE1 or ARE2 or DGA1 | -
1-acyl-sn-glycerol-3-phosphate acyltransferase (1-16:1, 2-18:1), ER membrane | oleoyl-CoA + 1-acyl-sn-glycerol 3-phosphate (16:1) => CoA + phosphatidate (1-16:1, 2-18:1) | cytoplasm | - | SLC1 or ALE1 | -
glycerol-3-phosphate acyltransferase (18:0), ER membrane | 2 H+ + stearoyl-CoA + glycerol 3-phosphate => CoA + 1-acyl-sn-glycerol 3-phosphate (18:0) | cytoplasm | - | GPT2 | -
1-acyl-sn-glycerol-3-phosphate acyltransferase (1-18:0, 2-16:1), ER membrane | palmitoleoyl-CoA(4-) + 1-acyl-sn-glycerol 3-phosphate (18:0) => CoA + phosphatidate (1-18:0, 2-16:1) | cytoplasm | - | ALE1 | -
1-acyl-sn-glycerol-3-phosphate acyltransferase (1-18:0, 2-18:1), ER membrane | oleoyl-CoA + 1-acyl-sn-glycerol 3-phosphate (18:0) => CoA + phosphatidate (1-18:0, 2-18:1) | cytoplasm | - | SLC1 or ALE1 | -
PA phosphatase (1-18:0, 2-18:1), ER membrane | H2O + phosphatidate (1-18:0, 2-18:1) => 2 H+ + phosphate + diglyceride (1-18:0, 2-18:1) | cytoplasm | - | PAH1 | -
diacylglycerol acyltransferase (1-18:0, 2-18:1, 3-16:0), ER membrane | palmitoyl-CoA + diglyceride (1-18:0, 2-18:1) => CoA + triglyceride (1-18:0, 2-18:1, 3-16:0) | cytoplasm | - | ARE1 or ARE2 or DGA1 | -
diacylglycerol acyltransferase (1-18:0, 2-18:1, 3-16:1), ER membrane | palmitoleoyl-CoA(4-) + diglyceride (1-18:0, 2-18:1) => CoA + triglyceride (1-18:0, 2-18:1, 3-16:1) | cytoplasm | - | ARE1 or ARE2 or DGA1 | -
diacylglycerol acyltransferase (1-18:0, 2-18:1, 3-18:0), ER membrane | stearoyl-CoA + diglyceride (1-18:0, 2-18:1) => CoA + triglyceride (1-18:0, 2-18:1, 3-18:0) | cytoplasm | - | ARE1 or ARE2 or DGA1 | -
diacylglycerol acyltransferase (1-18:0, 2-18:1, 3-18:1), ER membrane | oleoyl-CoA + diglyceride (1-18:0, 2-18:1) => CoA + triglyceride (1-18:0, 2-18:1, 3-18:1) | cytoplasm | - | ARE1 or ARE2 or DGA1 | -
glycerol-3-phosphate acyltransferase (16:0), lipid particle | glycerol 3-phosphate + 2 H+ + palmitoyl-CoA => CoA + 1-acyl-sn-glycerol 3-phosphate (16:0) | cytoplasm | - | GPT2 | -
1-acyl-sn-glycerol-3-phosphate acyltransferase (1-16:0, 2-18:1), lipid particle | oleoyl-CoA + 1-acyl-sn-glycerol 3-phosphate (16:0) => CoA + phosphatidate (1-16:0, 2-18:1) | cytoplasm | - | SLC1 or TGL4 or TGL5 | -
glycerol-3-phosphate acyltransferase (18:1), lipid particle | glycerol 3-phosphate + 2 H+ + oleoyl-CoA => CoA + 1-acyl-sn-glycerol 3-phosphate (18:1) | cytoplasm | - | GPT2 | -
1-acyl-sn-glycerol-3-phosphate acyltransferase (1-18:1, 2-18:1), lipid particle | oleoyl-CoA + 1-acyl-sn-glycerol 3-phosphate (18:1) => CoA + phosphatidate (1-18:1, 2-18:1) | cytoplasm | - | SLC1 or TGL4 or TGL5 | -
1-acyl-sn-glycerol-3-phosphate acyltransferase (1-18:1, 2-18:1), ER membrane | oleoyl-CoA + 1-acyl-sn-glycerol 3-phosphate (18:1) => CoA + phosphatidate (1-18:1, 2-18:1) | cytoplasm | - | SLC1 or ALE1 | -
1-acyl-sn-glycerol-3-phosphate acyltransferase (1-16:1, 2-18:1), lipid particle | oleoyl-CoA + 1-acyl-sn-glycerol 3-phosphate (16:1) => CoA + phosphatidate (1-16:1, 2-18:1) | cytoplasm | - | SLC1 or TGL4 or TGL5 | -
1-acyl-sn-glycerol-3-phosphate acyltransferase (1-18:0, 2-18:1), lipid particle | oleoyl-CoA + 1-acyl-sn-glycerol 3-phosphate (18:0) => CoA + phosphatidate (1-18:0, 2-18:1) | cytoplasm | - | SLC1 or TGL4 or TGL5 | -
diacylglycerol acyltransferase (1-16:0, 2-16:1, 3-16:0), ER membrane | palmitoyl-CoA + diglyceride (1-16:0, 2-16:1) => CoA + triglyceride (1-16:0, 2-16:1, 3-16:0) | cytoplasm | - | ARE1 or ARE2 or DGA1 | -
diacylglycerol acyltransferase (1-16:1, 2-18:1, 3-16:0), ER membrane | palmitoyl-CoA + diglyceride (1-16:1, 2-18:1) => CoA + triglyceride (1-16:1, 2-18:1, 3-16:0) | cytoplasm | - | ARE1 or ARE2 or DGA1 | -
diacylglycerol acyltransferase (1-18:0, 2-16:1, 3-16:0), ER membrane | palmitoyl-CoA + diglyceride (1-18:0, 2-16:1) => CoA + triglyceride (1-18:0, 2-16:1, 3-16:0) | cytoplasm | - | ARE1 or ARE2 or DGA1 | -
diacylglycerol acyltransferase (1-18:1, 2-16:1, 3-16:0), ER membrane | palmitoyl-CoA + diglyceride (1-18:1, 2-16:1) => CoA + triglyceride (1-18:1, 2-16:1, 3-16:0) | cytoplasm | - | ARE1 or ARE2 or DGA1 | -
diacylglycerol acyltransferase (1-18:1, 2-18:1, 3-16:0), ER membrane | palmitoyl-CoA + diglyceride (1-18:1, 2-18:1) => CoA + triglyceride (1-18:1, 2-18:1, 3-16:0) | cytoplasm | - | ARE1 or ARE2 or DGA1 | -
diacylglycerol acyltransferase (1-16:0, 2-16:1, 3-16:1), ER membrane | palmitoleoyl-CoA(4-) + diglyceride (1-16:0, 2-16:1) => CoA + triglyceride (1-16:0, 2-16:1, 3-16:1) | cytoplasm | - | ARE1 or ARE2 or DGA1 | -
diacylglycerol acyltransferase (1-16:1, 2-18:1, 3-16:1), ER membrane | palmitoleoyl-CoA(4-) + diglyceride (1-16:1, 2-18:1) => CoA + triglyceride (1-16:1, 2-18:1, 3-16:1) | cytoplasm | - | ARE1 or ARE2 or DGA1 | -
diacylglycerol acyltransferase (1-18:0, 2-16:1, 3-16:1), ER membrane | palmitoleoyl-CoA(4-) + diglyceride (1-18:0, 2-16:1) => CoA + triglyceride (1-18:0, 2-16:1, 3-16:1) | cytoplasm | - | ARE1 or ARE2 or DGA1 | -
diacylglycerol acyltransferase (1-18:1, 2-16:1, 3-16:1), ER membrane | palmitoleoyl-CoA(4-) + diglyceride (1-18:1, 2-16:1) => CoA + triglyceride (1-18:1, 2-16:1, 3-16:1) | cytoplasm | - | ARE1 or ARE2 or DGA1 | -
PE (1-16:1, 2-16:1) diacylglycerol (1-18:1, 2-16:1) acyltransferase, ER membrane | diglyceride (1-18:1, 2-16:1) + phosphatidylethanolamine (1-16:1, 2-16:1) <=> triglyceride (1-18:1, 2-16:1, 3-16:1) + 1-acylglycerophosphoethanolamine (16:1) | cytoplasm | - | LRO1 | -
diacylglycerol acyltransferase (1-18:1, 2-18:1, 3-16:1), ER membrane | palmitoleoyl-CoA(4-) + diglyceride (1-18:1, 2-18:1) => CoA + triglyceride (1-18:1, 2-18:1, 3-16:1) | cytoplasm | - | ARE1 or ARE2 or DGA1 | -
diacylglycerol acyltransferase (1-16:0, 2-16:1, 3-18:0), ER membrane | stearoyl-CoA + diglyceride (1-16:0, 2-16:1) => CoA + triglyceride (1-16:0, 2-16:1, 3-18:0) | cytoplasm | - | ARE1 or ARE2 or DGA1 | -
diacylglycerol acyltransferase (1-16:1, 2-18:1, 3-18:0), ER membrane | stearoyl-CoA + diglyceride (1-16:1, 2-18:1) => CoA + triglyceride (1-16:1, 2-18:1, 3-18:0) | cytoplasm | - | ARE1 or ARE2 or DGA1 | -
diacylglycerol acyltransferase (1-18:0, 2-16:1, 3-18:0), ER membrane | stearoyl-CoA + diglyceride (1-18:0, 2-16:1) => CoA + triglyceride (1-18:0, 2-16:1, 3-18:0) | cytoplasm | - | ARE1 or ARE2 or DGA1 | -
diacylglycerol acyltransferase (1-18:1, 2-16:1, 3-18:0), ER membrane | stearoyl-CoA + diglyceride (1-18:1, 2-16:1) => CoA + triglyceride (1-18:1, 2-16:1, 3-18:0) | cytoplasm | - | ARE1 or ARE2 or DGA1 | -
diacylglycerol acyltransferase (1-18:1, 2-18:1, 3-18:0), ER membrane | stearoyl-CoA + diglyceride (1-18:1, 2-18:1) => CoA + triglyceride (1-18:1, 2-18:1, 3-18:0) | cytoplasm | - | ARE1 or ARE2 or DGA1 | -
diacylglycerol acyltransferase (1-16:0, 2-16:1, 3-18:1), ER membrane | oleoyl-CoA + diglyceride (1-16:0, 2-16:1) => CoA + triglyceride (1-16:0, 2-16:1, 3-18:1) | cytoplasm | - | ARE1 or ARE2 or DGA1 | -
diacylglycerol acyltransferase (1-16:1, 2-18:1, 3-18:1), ER membrane | oleoyl-CoA + diglyceride (1-16:1, 2-18:1) => CoA + triglyceride (1-16:1, 2-18:1, 3-18:1) | cytoplasm | - | ARE1 or ARE2 or DGA1 | -
diacylglycerol acyltransferase (1-18:0, 2-16:1, 3-18:1), ER membrane | oleoyl-CoA + diglyceride (1-18:0, 2-16:1) => CoA + triglyceride (1-18:0, 2-16:1, 3-18:1) | cytoplasm | - | ARE1 or ARE2 or DGA1 | -
diacylglycerol acyltransferase (1-18:1, 2-16:1, 3-18:1), ER membrane | oleoyl-CoA + diglyceride (1-18:1, 2-16:1) => CoA + triglyceride (1-18:1, 2-16:1, 3-18:1) | cytoplasm | - | ARE1 or ARE2 or DGA1 | -
diacylglycerol acyltransferase (1-18:1, 2-18:1, 3-18:1), ER membrane | oleoyl-CoA + diglyceride (1-18:1, 2-18:1) => CoA + triglyceride (1-18:1, 2-18:1, 3-18:1) | cytoplasm | - | ARE1 or ARE2 or DGA1 | -
lysoPA phosphatase (16:0), cytoplasm | H2O + 1-acyl-sn-glycerol 3-phosphate (16:0) => 2 H+ + phosphate + 1-monoglyceride (16:0) | cytoplasm | - | PHM8 | -
lysoPA phosphatase (16:1), cytoplasm | H2O + 1-acyl-sn-glycerol 3-phosphate (16:1) => 2 H+ + phosphate + 1-monoglyceride (16:1) | cytoplasm | - | PHM8 | -
lysoPA phosphatase (18:0), cytoplasm | H2O + 1-acyl-sn-glycerol 3-phosphate (18:0) => 2 H+ + phosphate + 1-monoglyceride (18:0) | cytoplasm | - | PHM8 | -
lysoPA phosphatase (18:1), cytoplasm | H2O + 1-acyl-sn-glycerol 3-phosphate (18:1) => 2 H+ + phosphate + 1-monoglyceride (18:1) | cytoplasm | - | PHM8 | -
PC phospholipase A2 (1-16:0, 2-16:1), lipid particle | H2O + phosphatidylcholine (1-16:0, 2-16:1) => H+ + palmitoleate + 1-acylglycerophosphocholine (16:0) | cytoplasm | - | TGL4 | -
PC phospholipase A2 (1-16:1, 2-16:1), lipid particle | H2O + phosphatidylcholine (1-16:1, 2-16:1) => H+ + palmitoleate + 1-acylglycerophosphocholine (16:1) | cytoplasm | - | TGL4 | -
PC phospholipase A2 (1-18:0, 2-16:1), lipid particle | H2O + phosphatidylcholine (1-18:0, 2-16:1) => H+ + palmitoleate + 1-acylglycerophosphocholine (18:0) | cytoplasm | - | TGL4 | -
PC phospholipase A2 (1-18:1, 2-16:1), lipid particle | H2O + phosphatidylcholine (1-18:1, 2-16:1) => H+ + palmitoleate + 1-acylglycerophosphocholine (18:1) | cytoplasm | - | TGL4 | -
PC phospholipase A2 (1-16:0, 2-18:1), lipid particle | H2O + phosphatidylcholine (1-16:0, 2-18:1) => H+ + oleate + 1-acylglycerophosphocholine (16:0) | cytoplasm | - | TGL4 | -
PC phospholipase A2 (1-16:1, 2-18:1), lipid particle | H2O + phosphatidylcholine (1-16:1, 2-18:1) => H+ + oleate + 1-acylglycerophosphocholine (16:1) | cytoplasm | - | TGL4 | -
PC phospholipase A2 (1-18:0, 2-18:1), lipid particle | H2O + phosphatidylcholine (1-18:0, 2-18:1) => H+ + oleate + 1-acylglycerophosphocholine (18:0) | cytoplasm | - | TGL4 | -
PC phospholipase A2 (1-18:1, 2-18:1), lipid particle | H2O + phosphatidylcholine (1-18:1, 2-18:1) => H+ + oleate + 1-acylglycerophosphocholine (18:1) | cytoplasm | - | TGL4 | -
PE phospholipase A2 (1-16:0, 2-16:1), lipid particle | H2O + phosphatidylethanolamine (1-16:0, 2-16:1) => H+ + palmitoleate + 1-acylglycerophosphoethanolamine (16:0) | cytoplasm | - | TGL4 | -
PE phospholipase A2 (1-16:1, 2-16:1), lipid particle | H2O + phosphatidylethanolamine (1-16:1, 2-16:1) => H+ + palmitoleate + 1-acylglycerophosphoethanolamine (16:1) | cytoplasm | - | TGL4 | -
PE phospholipase A2 (1-18:0, 2-16:1), lipid particle | H2O + phosphatidylethanolamine (1-18:0, 2-16:1) => H+ + palmitoleate + 1-acylglycerophosphoethanolamine (18:0) | cytoplasm | - | TGL4 | -
PE phospholipase A2 (1-18:1, 2-16:1), lipid particle | H2O + phosphatidylethanolamine (1-18:1, 2-16:1) => H+ + palmitoleate + 1-acylglycerophosphoethanolamine (18:1) | cytoplasm | - | TGL4 | -
PE phospholipase A2 (1-16:0, 2-18:1), lipid particle | H2O + phosphatidylethanolamine (1-16:0, 2-18:1) => H+ + oleate + 1-acylglycerophosphoethanolamine (16:0) | cytoplasm | - | TGL4 | -
PE phospholipase A2 (1-16:1, 2-18:1), lipid particle | H2O + phosphatidylethanolamine (1-16:1, 2-18:1) => H+ + oleate + 1-acylglycerophosphoethanolamine (16:1) | cytoplasm | - | TGL4 | -
PE phospholipase A2 (1-18:0, 2-18:1), lipid particle | H2O + phosphatidylethanolamine (1-18:0, 2-18:1) => H+ + oleate + 1-acylglycerophosphoethanolamine (18:0) | cytoplasm | - | TGL4 | -
PE phospholipase A2 (1-18:1, 2-18:1), lipid particle | H2O + phosphatidylethanolamine (1-18:1, 2-18:1) => H+ + oleate + 1-acylglycerophosphoethanolamine (18:1) | cytoplasm | - | TGL4 | -
PA kinase (1-16:0, 2-16:1), Golgi membrane | phosphatidate (1-16:0, 2-16:1) + H+ + ATP <=> ADP + 1,2-diacylglycerol 3-diphosphate (1-16:0, 2-16:1) | cytoplasm | - | - | -
PA kinase (1-16:1, 2-16:1), Golgi membrane | phosphatidate (1-16:1, 2-16:1) + H+ + ATP <=> ADP + 1,2-diacylglycerol 3-diphosphate (1-16:1, 2-16:1) | cytoplasm | - | - | -
PA kinase (1-18:0, 2-16:1), Golgi membrane | phosphatidate (1-18:0, 2-16:1) + H+ + ATP <=> ADP + 1,2-diacylglycerol 3-diphosphate (1-18:0, 2-16:1) | cytoplasm | - | - | -
PA kinase (1-18:1, 2-16:1), Golgi membrane | phosphatidate (1-18:1, 2-16:1) + H+ + ATP <=> ADP + 1,2-diacylglycerol 3-diphosphate (1-18:1, 2-16:1) | cytoplasm | - | - | -
PA kinase (1-16:0, 2-18:1), Golgi membrane | phosphatidate (1-16:0, 2-18:1) + H+ + ATP <=> ADP + 1,2-diacylglycerol 3-diphosphate (1-16:0, 2-18:1) | cytoplasm | - | - | -
PA kinase (1-16:1, 2-18:1), Golgi membrane | phosphatidate (1-16:1, 2-18:1) + H+ + ATP <=> ADP + 1,2-diacylglycerol 3-diphosphate (1-16:1, 2-18:1) | cytoplasm | - | - | -
PA kinase (1-18:0, 2-18:1), Golgi membrane | phosphatidate (1-18:0, 2-18:1) + H+ + ATP <=> ADP + 1,2-diacylglycerol 3-diphosphate (1-18:0, 2-18:1) | cytoplasm | - | - | -
PA kinase (1-18:1, 2-18:1), Golgi membrane | phosphatidate (1-18:1, 2-18:1) + H+ + ATP <=> ADP + 1,2-diacylglycerol 3-diphosphate (1-18:1, 2-18:1) | cytoplasm | - | - | -
PA kinase (1-16:0, 2-16:1), vacuolar membrane | phosphatidate (1-16:0, 2-16:1) + H+ + ATP <=> ADP + 1,2-diacylglycerol 3-diphosphate (1-16:0, 2-16:1) | cytoplasm | - | - | -
PA kinase (1-16:1, 2-16:1), vacuolar membrane | phosphatidate (1-16:1, 2-16:1) + H+ + ATP <=> ADP + 1,2-diacylglycerol 3-diphosphate (1-16:1, 2-16:1) | cytoplasm | - | - | -
PA kinase (1-18:0, 2-16:1), vacuolar membrane | phosphatidate (1-18:0, 2-16:1) + H+ + ATP <=> ADP + 1,2-diacylglycerol 3-diphosphate (1-18:0, 2-16:1) | cytoplasm | - | - | -
PA kinase (1-18:1, 2-16:1), vacuolar membrane | phosphatidate (1-18:1, 2-16:1) + H+ + ATP <=> ADP + 1,2-diacylglycerol 3-diphosphate (1-18:1, 2-16:1) | cytoplasm | - | - | -
PA kinase (1-16:0, 2-18:1), vacuolar membrane | phosphatidate (1-16:0, 2-18:1) + H+ + ATP <=> ADP + 1,2-diacylglycerol 3-diphosphate (1-16:0, 2-18:1) | cytoplasm | - | - | -
PA kinase (1-16:1, 2-18:1), vacuolar membrane | phosphatidate (1-16:1, 2-18:1) + H+ + ATP <=> ADP + 1,2-diacylglycerol 3-diphosphate (1-16:1, 2-18:1) | cytoplasm | - | - | -
PA kinase (1-18:0, 2-18:1), vacuolar membrane | phosphatidate (1-18:0, 2-18:1) + H+ + ATP <=> ADP + 1,2-diacylglycerol 3-diphosphate (1-18:0, 2-18:1) | cytoplasm | - | - | -
PA kinase (1-18:1, 2-18:1), vacuolar membrane | phosphatidate (1-18:1, 2-18:1) + H+ + ATP <=> ADP + 1,2-diacylglycerol 3-diphosphate (1-18:1, 2-18:1) | cytoplasm | - | - | -
Glycerol-2-phosphate phosphohydrolase | H2O + glycerol 2-phosphate(2-) => glycerol + phosphate | cytoplasm | - | - | -
glycerol-1-phosphate phosphohydrolase | H2O + glycerol 1-phosphate => glycerol + phosphate | cytoplasm | - | GPP1 or GPP2 | -
diacylglycerol acyltransferase (1-16:0, 2-16:1, 3-16:0), lipid particle | palmitoyl-CoA + diglyceride (1-16:0, 2-16:1) => CoA + triglyceride (1-16:0, 2-16:1, 3-16:0) | cytoplasm | - | DGA1 | -
TAG lipase (1-16:0, 2-16:1, 3-16:0), lipid particle | triglyceride (1-16:0, 2-16:1, 3-16:0) + H2O => H+ + palmitate + diglyceride (1-16:0, 2-16:1) | cytoplasm | - | LDH1 or TGL4 or TGL3 or TGL5 or ATG15 | -
diacylglycerol acyltransferase (1-16:0, 2-16:1, 3-16:1), lipid particle | palmitoleoyl-CoA(4-) + diglyceride (1-16:0, 2-16:1) => CoA + triglyceride (1-16:0, 2-16:1, 3-16:1) | cytoplasm | - | DGA1 | -
TAG lipase (1-16:0, 2-16:1, 3-16:1), lipid particle | triglyceride (1-16:0, 2-16:1, 3-16:1) + H2O => H+ + palmitoleate + diglyceride (1-16:0, 2-16:1) | cytoplasm | - | LDH1 or TGL4 or TGL3 or TGL5 | -
diacylglycerol acyltransferase (1-16:0, 2-16:1, 3-18:0), lipid particle | stearoyl-CoA + diglyceride (1-16:0, 2-16:1) => CoA + triglyceride (1-16:0, 2-16:1, 3-18:0) | cytoplasm | - | DGA1 | -
TAG lipase (1-16:0, 2-16:1, 3-18:0), lipid particle | triglyceride (1-16:0, 2-16:1, 3-18:0) + H2O => H+ + stearate + diglyceride (1-16:0, 2-16:1) | cytoplasm | - | LDH1 or TGL4 or TGL3 or TGL5 | -
diacylglycerol acyltransferase (1-16:0, 2-16:1, 3-18:1), lipid particle | oleoyl-CoA + diglyceride (1-16:0, 2-16:1) => CoA + triglyceride (1-16:0, 2-16:1, 3-18:1) | cytoplasm | - | DGA1 | -
TAG lipase (1-16:0, 2-16:1, 3-18:1), lipid particle | triglyceride (1-16:0, 2-16:1, 3-18:1) + H2O => H+ + oleate + diglyceride (1-16:0, 2-16:1) | cytoplasm | - | LDH1 or TGL4 or TGL3 or TGL5 | -
diacylglycerol acyltransferase (1-16:0, 2-18:1, 3-16:0), lipid particle | palmitoyl-CoA + diglyceride (1-16:0, 2-18:1) => CoA + triglyceride (1-16:0, 2-18:1, 3-16:0) | cytoplasm | - | DGA1 | -
TAG lipase (1-16:0, 2-18:1, 3-16:0), lipid particle | triglyceride (1-16:0, 2-18:1, 3-16:0) + H2O => H+ + palmitate + diglyceride (1-16:0, 2-18:1) | cytoplasm | - | LDH1 or TGL4 or TGL3 or TGL5 | -
diacylglycerol acyltransferase (1-16:0, 2-18:1, 3-16:1), lipid particle | palmitoleoyl-CoA(4-) + diglyceride (1-16:0, 2-18:1) => CoA + triglyceride (1-16:0, 2-18:1, 3-16:1) | cytoplasm | - | DGA1 | -
TAG lipase (1-16:0, 2-18:1, 3-16:1), lipid particle | triglyceride (1-16:0, 2-18:1, 3-16:1) + H2O => H+ + palmitoleate + diglyceride (1-16:0, 2-18:1) | cytoplasm | - | LDH1 or TGL4 or TGL3 or TGL5 | -
diacylglycerol acyltransferase (1-16:0, 2-18:1, 3-18:0), lipid particle | stearoyl-CoA + diglyceride (1-16:0, 2-18:1) => CoA + triglyceride (1-16:0, 2-18:1, 3-18:0) | cytoplasm | - | DGA1 | -
TAG lipase (1-16:0, 2-18:1, 3-18:0), lipid particle | triglyceride (1-16:0, 2-18:1, 3-18:0) + H2O => H+ + stearate + diglyceride (1-16:0, 2-18:1) | cytoplasm | - | LDH1 or TGL4 or TGL3 or TGL5 | -
diacylglycerol acyltransferase (1-16:0, 2-18:1, 3-18:1), lipid particle | oleoyl-CoA + diglyceride (1-16:0, 2-18:1) => CoA + triglyceride (1-16:0, 2-18:1, 3-18:1) | cytoplasm | - | DGA1 | -
TAG lipase (1-16:0, 2-18:1, 3-18:1), lipid particle | triglyceride (1-16:0, 2-18:1, 3-18:1) + H2O => H+ + oleate + diglyceride (1-16:0, 2-18:1) | cytoplasm | - | LDH1 or TGL4 or TGL3 or TGL5 | -
diacylglycerol acyltransferase (1-16:1, 2-16:1, 3-16:0), lipid particle | palmitoyl-CoA + diglyceride (1-16:1, 2-16:1) => CoA + triglyceride (1-16:1, 2-16:1, 3-16:0) | cytoplasm | - | DGA1 | -
TAG lipase (1-16:1, 2-16:1, 3-16:0), lipid particle | triglyceride (1-16:1, 2-16:1, 3-16:0) + H2O => H+ + palmitate + diglyceride (1-16:1, 2-16:1) | cytoplasm | - | LDH1 or TGL4 or TGL3 or TGL5 | -
diacylglycerol acyltransferase (1-16:1, 2-16:1, 3-16:1), lipid particle | palmitoleoyl-CoA(4-) + diglyceride (1-16:1, 2-16:1) => CoA + triglyceride (1-16:1, 2-16:1, 3-16:1) | cytoplasm | - | DGA1 | -
TAG lipase (1-16:1, 2-16:1, 3-16:1), lipid particle | triglyceride (1-16:1, 2-16:1, 3-16:1) + H2O => H+ + palmitoleate + diglyceride (1-16:1, 2-16:1) | cytoplasm | - | LDH1 or TGL4 or TGL3 or TGL5 | -
diacylglycerol acyltransferase (1-16:1, 2-16:1, 3-18:0), lipid particle | stearoyl-CoA + diglyceride (1-16:1, 2-16:1) => CoA + triglyceride (1-16:1, 2-16:1, 3-18:0) | cytoplasm | - | DGA1 | -
TAG lipase (1-16:1, 2-16:1, 3-18:0), lipid particle | triglyceride (1-16:1, 2-16:1, 3-18:0) + H2O => H+ + stearate + diglyceride (1-16:1, 2-16:1) | cytoplasm | - | LDH1 or TGL4 or TGL3 or TGL5 | -
diacylglycerol acyltransferase (1-16:1, 2-16:1, 3-18:1), lipid particle | oleoyl-CoA + diglyceride (1-16:1, 2-16:1) => CoA + triglyceride (1-16:1, 2-16:1, 3-18:1) | cytoplasm | - | DGA1 | -
TAG lipase (1-16:1, 2-16:1, 3-18:1), lipid particle | triglyceride (1-16:1, 2-16:1, 3-18:1) + H2O => H+ + oleate + diglyceride (1-16:1, 2-16:1) | cytoplasm | - | LDH1 or TGL4 or TGL3 or TGL5 | -
diacylglycerol acyltransferase (1-16:1, 2-18:1, 3-16:0), lipid particle | palmitoyl-CoA + diglyceride (1-16:1, 2-18:1) => CoA + triglyceride (1-16:1, 2-18:1, 3-16:0) | cytoplasm | - | DGA1 | -
TAG lipase (1-16:1, 2-18:1, 3-16:0), lipid particle | triglyceride (1-16:1, 2-18:1, 3-16:0) + H2O => H+ + palmitate + diglyceride (1-16:1, 2-18:1) | cytoplasm | - | LDH1 or TGL4 or TGL3 or TGL5 | -
diacylglycerol acyltransferase (1-16:1, 2-18:1, 3-16:1), lipid particle | palmitoleoyl-CoA(4-) + diglyceride (1-16:1, 2-18:1) => CoA + triglyceride (1-16:1, 2-18:1, 3-16:1) | cytoplasm | - | DGA1 | -
TAG lipase (1-16:1, 2-18:1, 3-16:1), lipid particle | triglyceride (1-16:1, 2-18:1, 3-16:1) + H2O => H+ + palmitoleate + diglyceride (1-16:1, 2-18:1) | cytoplasm | - | LDH1 or TGL4 or TGL3 or TGL5 | -
diacylglycerol acyltransferase (1-16:1, 2-18:1, 3-18:0), lipid particle | stearoyl-CoA + diglyceride (1-16:1, 2-18:1) => CoA + triglyceride (1-16:1, 2-18:1, 3-18:0) | cytoplasm | - | DGA1 | -
TAG lipase (1-16:1, 2-18:1, 3-18:0), lipid particle | triglyceride (1-16:1, 2-18:1, 3-18:0) + H2O => H+ + stearate + diglyceride (1-16:1, 2-18:1) | cytoplasm | - | LDH1 or TGL4 or TGL3 or TGL5 | -
diacylglycerol acyltransferase (1-16:1, 2-18:1, 3-18:1), lipid particle | oleoyl-CoA + diglyceride (1-16:1, 2-18:1) => CoA + triglyceride (1-16:1, 2-18:1, 3-18:1) | cytoplasm | - | DGA1 | -
TAG lipase (1-16:1, 2-18:1, 3-18:1), lipid particle | triglyceride (1-16:1, 2-18:1, 3-18:1) + H2O => H+ + oleate + diglyceride (1-16:1, 2-18:1) | cytoplasm | - | LDH1 or TGL4 or TGL3 or TGL5 | -
diacylglycerol acyltransferase (1-18:0, 2-16:1, 3-16:0), lipid particle | palmitoyl-CoA + diglyceride (1-18:0, 2-16:1) => CoA + triglyceride (1-18:0, 2-16:1, 3-16:0) | cytoplasm | - | DGA1 | -
TAG lipase (1-18:0, 2-16:1, 3-16:0), lipid particle | triglyceride (1-18:0, 2-16:1, 3-16:0) + H2O => H+ + palmitate + diglyceride (1-18:0, 2-16:1) | cytoplasm | - | LDH1 or TGL4 or TGL3 or TGL5 | -
diacylglycerol acyltransferase (1-18:0, 2-16:1, 3-16:1), lipid particle | palmitoleoyl-CoA(4-) + diglyceride (1-18:0, 2-16:1) => CoA + triglyceride (1-18:0, 2-16:1, 3-16:1) | cytoplasm | - | DGA1 | -
TAG lipase (1-18:0, 2-16:1, 3-16:1), lipid particle | triglyceride (1-18:0, 2-16:1, 3-16:1) + H2O => H+ + palmitoleate + diglyceride (1-18:0, 2-16:1) | cytoplasm | - | LDH1 or TGL4 or TGL3 or TGL5 | -
diacylglycerol acyltransferase (1-18:0, 2-16:1, 3-18:0), lipid particle | stearoyl-CoA + diglyceride (1-18:0, 2-16:1) => CoA + triglyceride (1-18:0, 2-16:1, 3-18:0) | cytoplasm | - | DGA1 | -
TAG lipase (1-18:0, 2-16:1, 3-18:0), lipid particle | triglyceride (1-18:0, 2-16:1, 3-18:0) + H2O => H+ + stearate + diglyceride (1-18:0, 2-16:1) | cytoplasm | - | LDH1 or TGL4 or TGL3 or TGL5 | -
diacylglycerol acyltransferase (1-18:0, 2-16:1, 3-18:1), lipid particle | oleoyl-CoA + diglyceride (1-18:0, 2-16:1) => CoA + triglyceride (1-18:0, 2-16:1, 3-18:1) | cytoplasm | - | DGA1 | -
TAG lipase (1-18:0, 2-16:1, 3-18:1), lipid particle | triglyceride (1-18:0, 2-16:1, 3-18:1) + H2O => H+ + oleate + diglyceride (1-18:0, 2-16:1) | cytoplasm | - | LDH1 or TGL4 or TGL3 or TGL5 | -
diacylglycerol acyltransferase (1-18:0, 2-18:1, 3-16:0), lipid particle | palmitoyl-CoA + diglyceride (1-18:0, 2-18:1) => CoA + triglyceride (1-18:0, 2-18:1, 3-16:0) | cytoplasm | - | DGA1 | -
TAG lipase (1-18:0, 2-18:1, 3-16:0), lipid particle | triglyceride (1-18:0, 2-18:1, 3-16:0) + H2O => H+ + palmitate + diglyceride (1-18:0, 2-18:1) | cytoplasm | - | LDH1 or TGL4 or TGL3 or TGL5 | -
diacylglycerol acyltransferase (1-18:0, 2-18:1, 3-16:1), lipid particle | palmitoleoyl-CoA(4-) + diglyceride (1-18:0, 2-18:1) => CoA + triglyceride (1-18:0, 2-18:1, 3-16:1) | cytoplasm | - | DGA1 | -
TAG lipase (1-18:0, 2-18:1, 3-16:1), lipid particle | triglyceride (1-18:0, 2-18:1, 3-16:1) + H2O => H+ + palmitoleate + diglyceride (1-18:0, 2-18:1) | cytoplasm | - | LDH1 or TGL4 or TGL3 or TGL5 | -
diacylglycerol acyltransferase (1-18:0, 2-18:1, 3-18:0), lipid particle | stearoyl-CoA + diglyceride (1-18:0, 2-18:1) => CoA + triglyceride (1-18:0, 2-18:1, 3-18:0) | cytoplasm | - | DGA1 | -
TAG lipase (1-18:0, 2-18:1, 3-18:0), lipid particle | triglyceride (1-18:0, 2-18:1, 3-18:0) + H2O => H+ + stearate + diglyceride (1-18:0, 2-18:1) | cytoplasm | - | LDH1 or TGL4 or TGL3 or TGL5 | -
diacylglycerol acyltransferase (1-18:0, 2-18:1, 3-18:1), lipid particle | oleoyl-CoA + diglyceride (1-18:0, 2-18:1) => CoA + triglyceride (1-18:0, 2-18:1, 3-18:1) | cytoplasm | - | DGA1 | -
TAG lipase (1-18:0, 2-18:1, 3-18:1), lipid particle | triglyceride (1-18:0, 2-18:1, 3-18:1) + H2O => H+ + oleate + diglyceride (1-18:0, 2-18:1) | cytoplasm | - | LDH1 or TGL4 or TGL3 or TGL5 | -
diacylglycerol acyltransferase (1-18:1, 2-16:1, 3-16:0), lipid particle | palmitoyl-CoA + diglyceride (1-18:1, 2-16:1) => CoA + triglyceride (1-18:1, 2-16:1, 3-16:0) | cytoplasm | - | DGA1 | -
TAG lipase (1-18:1, 2-16:1, 3-16:0), lipid particle | triglyceride (1-18:1, 2-16:1, 3-16:0) + H2O => H+ + palmitate + diglyceride (1-18:1, 2-16:1) | cytoplasm | - | LDH1 or TGL4 or TGL3 or TGL5 | -
diacylglycerol acyltransferase (1-18:1, 2-16:1, 3-16:1), lipid particle | palmitoleoyl-CoA(4-) + diglyceride (1-18:1, 2-16:1) => CoA + triglyceride (1-18:1, 2-16:1, 3-16:1) | cytoplasm | - | DGA1 | -
TAG lipase (1-18:1, 2-16:1, 3-16:1), lipid particle | triglyceride (1-18:1, 2-16:1, 3-16:1) + H2O => H+ + palmitoleate + diglyceride (1-18:1, 2-16:1) | cytoplasm | - | LDH1 or TGL4 or TGL3 or TGL5 | -
diacylglycerol acyltransferase (1-18:1, 2-16:1, 3-18:0), lipid particle | stearoyl-CoA + diglyceride (1-18:1, 2-16:1) => CoA + triglyceride (1-18:1, 2-16:1, 3-18:0) | cytoplasm | - | DGA1 | -
TAG lipase (1-18:1, 2-16:1, 3-18:0), lipid particle | triglyceride (1-18:1, 2-16:1, 3-18:0) + H2O => H+ + stearate + diglyceride (1-18:1, 2-16:1) | cytoplasm | - | LDH1 or TGL4 or TGL3 or TGL5 | -
diacylglycerol acyltransferase (1-18:1, 2-16:1, 3-18:1), lipid particle | oleoyl-CoA + diglyceride (1-18:1, 2-16:1) => CoA + triglyceride (1-18:1, 2-16:1, 3-18:1) | cytoplasm | - | DGA1 | -
TAG lipase (1-18:1, 2-16:1, 3-18:1), lipid particle | triglyceride (1-18:1, 2-16:1, 3-18:1) + H2O => H+ + oleate + diglyceride (1-18:1, 2-16:1) | cytoplasm | - | LDH1 or TGL4 or TGL3 or TGL5 | -
diacylglycerol acyltransferase (1-18:1, 2-18:1, 3-16:0), lipid particle | palmitoyl-CoA + diglyceride (1-18:1, 2-18:1) => CoA + triglyceride (1-18:1, 2-18:1, 3-16:0) | cytoplasm | - | DGA1 | -
TAG lipase (1-18:1, 2-18:1, 3-16:0), lipid particle | triglyceride (1-18:1, 2-18:1, 3-16:0) + H2O => H+ + palmitate + diglyceride (1-18:1, 2-18:1) | cytoplasm | - | LDH1 or TGL4 or TGL3 or TGL5 | -
diacylglycerol acyltransferase (1-18:1, 2-18:1, 3-16:1), lipid particle | palmitoleoyl-CoA(4-) + diglyceride (1-18:1, 2-18:1) => CoA + triglyceride (1-18:1, 2-18:1, 3-16:1) | cytoplasm | - | DGA1 | -
TAG lipase (1-18:1, 2-18:1, 3-16:1), lipid particle | triglyceride (1-18:1, 2-18:1, 3-16:1) + H2O => H+ + palmitoleate + diglyceride (1-18:1, 2-18:1) | cytoplasm | - | LDH1 or TGL4 or TGL3 or TGL5 | -
diacylglycerol acyltransferase (1-18:1, 2-18:1, 3-18:0), lipid particle | stearoyl-CoA + diglyceride (1-18:1, 2-18:1) => CoA + triglyceride (1-18:1, 2-18:1, 3-18:0) | cytoplasm | - | DGA1 | -
TAG lipase (1-18:1, 2-18:1, 3-18:0), lipid particle | triglyceride (1-18:1, 2-18:1, 3-18:0) + H2O => H+ + stearate + diglyceride (1-18:1, 2-18:1) | cytoplasm | - | LDH1 or TGL4 or TGL3 or TGL5 | -
diacylglycerol acyltransferase (1-18:1, 2-18:1, 3-18:1), lipid particle | oleoyl-CoA + diglyceride (1-18:1, 2-18:1) => CoA + triglyceride (1-18:1, 2-18:1, 3-18:1) | cytoplasm | - | DGA1 | -
TAG lipase (1-18:1, 2-18:1, 3-18:1), lipid particle | triglyceride (1-18:1, 2-18:1, 3-18:1) + H2O => H+ + oleate + diglyceride (1-18:1, 2-18:1) | cytoplasm | - | LDH1 or TGL4 or TGL3 or TGL5 | -

Genes: YPR1, GRE3, DAK2, DAK1, GPP2, GPP1, SCT1, GPT2, ALE1, SLC1, TGL4, TGL5, PAH1, ARE1, ARE2, DGA1, LRO1, PHM8, LDH1, TGL3, ATG15